One subsystem of AGORA2 Helicobacter pylori HP250AFii, a genome-scale metabolic model of Helicobacter pylori HP250AFii, version 2.01: 9 reactions and 7 genes.
Reactions are grouped by the subsystem they have in other AGORA2 strains.

- Acetyl-CoA + Butanoyl-CoA <-> 3-Oxohexanoyl-CoA + CoA in the cytoplasm. acetyl-CoA C-acyltransferase (butanoyl-CoA) (r) (EC 2.3.1.16), encoded by HMPREF1438_RS04575 or HMPREF1438_RS04575 or WP_025448494.1.
- Acetyl-CoA + Hexanoyl-CoA (n-C6:0CoA) <-> 3-Oxooctanoyl-CoA + CoA in the cytoplasm. acetyl-CoA C-acyltransferase (hexanoyl-CoA) (r) (EC 2.3.1.16), encoded by HMPREF1438_RS04575.
- Acetyl-CoA + Octanoyl-CoA (n-C8:0CoA) <-> 3-Oxodecanoyl-CoA + CoA in the cytoplasm. acetyl-CoA C-acyltransferase (octanoyl-CoA) (r) (EC 2.3.1.16), encoded by HMPREF1438_RS04575.
- Acetyl-CoA + Decanoyl-CoA (n-C10:0CoA) <-> 3-Oxododecanoyl-CoA + CoA in the cytoplasm. acetyl-CoA C-acyltransferase (decanoyl-CoA) (r) (EC 2.3.1.16), encoded by HMPREF1438_RS04575.
- Acetyl-CoA + Dodecanoyl-CoA (n-C12:0CoA) <-> 3-Oxotetradecanoyl-CoA + CoA in the cytoplasm. acetyl-CoA C-acyltransferase (dodecanoyl-CoA) (r) (EC 2.3.1.16), encoded by HMPREF1438_RS04575.
- Acetyl-CoA + Tetradecanoyl-CoA (n-C14:0CoA) <-> 3-oxopalmitoyl-CoA(4-) + CoA in the cytoplasm. acetyl-CoA C-acyltransferase (tetradecanoyl-CoA) (r) (EC 2.3.1.16), encoded by HMPREF1438_RS04575.
- H2O + O-Acylcarnitine <-> R total + L-Carnitine + H+ in the cytoplasm. O-Acylcarnitine acylhydrolase, encoded by WP_001949202.1.
- acyl carrier protein + Acetyl-CoA <-> Acetyl-ACP + CoA in the cytoplasm. Acetyl Coenzyme A Acp Transacylase (EC 2.3.1.38), encoded by HMPREF1438_RS02605 and HMPREF1438_RS06510.
- O2 + Palmitoyl-CoA (n-C16:0CoA) + All-trans-Retinol -> Retinyl Palmitate + CoA + H2O in the cytoplasm. Palmitoyl-CoA:retinol O-acyltransferase, encoded by WP_025448429.1 or HMPREF1438_RS02375.

Subsystem: Fatty acid oxidation